# Acarbose and validamycin biosynthesis - Xanthomonas campestris pv. raphani
KEGG pathway xcp00525
Organism: Xanthomonas campestris pv. raphani (Prokaryotes > Bacteria > other Gammaproteobacteria > Xanthomonas)
Projected from a reference pathway through KEGG orthologs, so not all of it need apply to this organism.
Class: Metabolism > Biosynthesis of other secondary metabolites

## Reactions
- D-Glucose 1-phosphate => dTDP-glucose. dTTP + D-Glucose 1-phosphate <=> Diphosphate + dTDP-glucose (R02328, EC 2.7.7.24). Catalysed by glucose-1-phosphate thymidylyltransferase: rfbA (XCR_0771).
- dTDP-glucose => dTDP-4-oxo-6-deoxy-D-glucose. dTDP-glucose <=> dTDP-4-oxo-6-deoxy-D-glucose + H2O (R06513, EC 4.2.1.46). Catalysed by dTDP-glucose 4,6-dehydratase: rfbB (XCR_0769).
